One subsystem of model_1 (rafaefarrukh/BSc_Thesis), a genome-scale metabolic model of an organism or community that the file does not name: 11 reactions and 15 genes.
The model file names no subsystems; reactions are grouped by the subsystem or pathway that their identifiers have in BiGG, VMH, KEGG or MetaCyc, so a group may be only a fragment of its pathway.

1. Glucose dehydrogenase (ubiquinone-8 as acceptor) (periplasm)
   D-Glucose [periplasm] + H2O [periplasm] + Ubiquinone-8 [cytosol] -> D-Gluconate [periplasm] + H+ [periplasm] + Ubiquinol-8 [cytosol]
   Genes: BHNFPM_04231

2. NADH dehydrogenase (ubiquinone-8 )
   H+ + NADH + Ubiquinone-8 -> NAD+ + Ubiquinol-8  (cytosol)
   Genes: BHNFPM_01545 or BHNFPM_01577 or BHNFPM_03614

3. NADH dehydrogenase (demethylmenaquinone-8 & 0 protons)
   2-Demethylmenaquinone 8 + H+ + NADH -> 2-Demethylmenaquinol 8 + NAD+  (cytosol)
   Genes: BHNFPM_01545 or BHNFPM_01577 or BHNFPM_03614

4. NADPH Quinone Reductase (Ubiquinone-8)
   H+ + NADPH + Ubiquinone-8 -> NADP+ + Ubiquinol-8  (cytosol)
   Genes: BHNFPM_00407

5. NAD transhydrogenase, EC 1.6.1.1, 1.6.1.2, 1.6.1.3
   NAD+ + NADPH -> NADH + NADP+  (cytosol)
   Genes: BHNFPM_03304 Closed in the default model.

6. Quinol monooxygenase (Ubiquinol-8)
   2 O2 + Ubiquinol-8 -> 2 H+ + 2 Superoxide anion + Ubiquinone-8  (cytosol)

7. Succinate dehyrdogenase
   FADH2 + Ubiquinone-8 -> FAD + Ubiquinol-8  (cytosol)
   Genes: BHNFPM_03167

8. Thioredoxin reductase (NADPH), EC 1.6.4.5, 1.8.1.9
   H+ + NADPH + Oxidized thioredoxin -> NADP+ + Reduced thioredoxin  (cytosol)
   Genes: BHNFPM_01842 or BHNFPM_02738 or BHNFPM_03281 or BHNFPM_03304 or BHNFPM_03467 or BHNFPM_03506 or BHNFPM_03532 or BHNFPM_03729 or (BHNFPM_03304 and BHNFPM_03532)

9. Cytochrome oxidase bd (menaquinol-8: 2 protons) (periplasm)
   2 H+ [cytosol] + Menaquinol 8 [cytosol] + 0.5 O2 [cytosol] -> H2O [cytosol] + 2 H+ [periplasm] + Menaquinone 8 [cytosol]
   Genes: BHNFPM_01558

10. NADH dehydrogenase (menaquinone-8 & 0 protons)
   H+ + Menaquinone 8 + NADH -> Menaquinol 8 + NAD+  (cytosol)
   Genes: BHNFPM_01545 or BHNFPM_01577 or BHNFPM_03614

11. NADPH Quinone Reductase (Menaquinone-8)
   H+ + Menaquinone 8 + NADPH -> Menaquinol 8 + NADP+  (cytosol)
   Genes: BHNFPM_03614

Genes: BHNFPM_01558, BHNFPM_04231, BHNFPM_01545, BHNFPM_01577, BHNFPM_03614, BHNFPM_00407, BHNFPM_03304, BHNFPM_03167, BHNFPM_01842, BHNFPM_02738, BHNFPM_03281, BHNFPM_03467, BHNFPM_03506, BHNFPM_03532, BHNFPM_03729

Subsystem: Oxidative Phosphorylation